Peptidoglycan biosynthesis in Campylobacter jejuni subsp. jejuni
Subsystem of Campylobacter jejuni subsp. jejuni CF93-6 (ModelSEED/ProjectNotebooks), a genome-scale metabolic model of Campylobacter jejuni subsp. jejuni. It holds 6 reactions and 4 genes.
The model file names no subsystems; reactions are grouped by the subsystem or pathway that their identifiers have in BiGG, VMH, KEGG or MetaCyc, so a group may be only a fragment of its pathway.

1. Undecaprenyl-diphosphate phosphohydrolase (rxn03901), EC 3.6.1.27
   H2O + Bactoprenyl diphosphate -> Phosphate + Undecaprenylphosphate + H+  (cytosol)
   Genes: peg_1341

2. UDPMurAc(oyl-L-Ala-D-gamma-Glu-L-Lys-D-Ala-D-Ala):undecaprenyl- (rxn03904), EC 2.7.8.13
   Undecaprenylphosphate + UDP-N-acetylmuramoyl-L-alanyl-D-glutamyl-6-carboxy-L-lysyl-D-alanyl- D-alanine <-> Undecaprenyl-diphospho-N-acetylmuramoyl-L-alanyl-D-glutamyl-meso-2-6-diaminopimeloyl-D-alanyl-D-alanine + UMP  (cytosol)
   Genes: peg_734

3. UDPMurAc(oyl-L-Ala-D-gamma-Glu-L-Lys-D-Ala-D-Ala):undecaprenyl- (rxn03903), EC 2.7.8.13
   Undecaprenylphosphate + UDPMurAc(oyl-L-Ala-D-gamma-Glu-L-Lys-D-Ala-D-Ala) <-> MurAc(oyl-L-Ala-D-gamma-Glu-L-Lys-D-Ala-D-Ala)-diphospho- undecaprenol + UMP  (cytosol)
   Genes: peg_734

4. UDP-N-acetylglucosamine-N-acetylmuramyl-(pentapeptide)pyrophosphoryl-undecaprenol N-acetylglucosamine transferase (rxn03933), EC 2.4.1.227
   MurAc(oyl-L-Ala-D-gamma-Glu-L-Lys-D-Ala-D-Ala)-diphospho- undecaprenol + UDP-N-acetylglucosamine <-> UDP + Undecaprenyl-diphospho-N-acetylmuramoyl-(N-acetylglucosamine)-L-alanyl-gamma-D-glutamyl-L-lysyl-D-alanyl-D-alanine  (cytosol)
   Genes: peg_1031

5. Undecaprenyl-diphospho-N-acetylmuramoyl-(N-acetylglucosamine)- (rxn03407), EC 6.3.5.-
   NH3 + ATP + Undecaprenyl-diphospho-N-acetylmuramoyl-(N-acetylglucosamine)-L-alanyl-gamma-D-glutamyl-L-lysyl-D-alanyl-D-alanine -> Undecaprenyl-diphospho-N-acetylmuramoyl-(N-acetylglucosamine)-L-alanyl-D-isoglutaminyl-L-lysyl-D-alanyl-D-alanine + Phosphate + ADP + H+  (cytosol)
   Genes: peg_179

6. UDP-N-acetylglucosamine-N-acetylmuramyl-(pentapeptide)pyrophosphoryl-undecaprenol N-acetylglucosamine transferase (rxn03408), EC 2.4.1.227
   Undecaprenyl-diphospho-N-acetylmuramoyl-L-alanyl-D-glutamyl-meso-2-6-diaminopimeloyl-D-alanyl-D-alanine + UDP-N-acetylglucosamine <-> UDP + Undecaprenyl-diphospho-N-acetylmuramoyl--N-acetylglucosamine-L-ala-D-glu-meso-2-6-diaminopimeloyl-D-ala-D-ala  (cytosol)
   Genes: peg_1031

Genes: peg_1031, peg_179, peg_1341, peg_734